oleate biosynthesis I (plants) in an organism or community that the file does not name
Subsystem of L_lactis_310 (DriesClose/Validation-PaRMMoSaHN), a genome-scale metabolic model of an organism or community that the file does not name. It holds 39 reactions and 4 genes.

reaction | equation | compartment | EC | gene rule | PMID
rxn00873_c0: Butanoate:CoA ligase (AMP-forming) | ATP + CoA + Butyrate -> PPi + H+ + AMP + Butyryl-CoA | cytosol | 6.2.1.2, 6.2.1.3 | MAHDIM_04390 | -
rxn00947_c0: Palmitate:CoA ligase (AMP-forming) | ATP + CoA + Palmitate -> PPi + H+ + AMP + Palmitoyl-CoA | cytosol | 6.2.1.2, 6.2.1.3 | MAHDIM_04390 | -
rxn05247_c0: FACOAL140(ISO) | ATP + CoA + fa1 -> PPi + AMP + fa1coa | cytosol | 6.2.1.2, 6.2.1.3 | MAHDIM_04390 | -
rxn05248_c0: FACOAL150(anteiso) | ATP + CoA + fa4 -> PPi + AMP + fa4coa | cytosol | 6.2.1.2, 6.2.1.3 | MAHDIM_04390 | -
rxn05249_c0: FACOAL150(ISO) | ATP + CoA + fa3 -> PPi + AMP + fa3coa | cytosol | 6.2.1.2, 6.2.1.3 | MAHDIM_04390 | -
rxn05250_c0: FACOAL160(ISO) | ATP + CoA + fa6 -> PPi + AMP + fa6coa | cytosol | 6.2.1.2, 6.2.1.3 | MAHDIM_04390 | -
rxn05251_c0: FACOAL170(anteiso) | ATP + CoA + fa12 -> PPi + AMP + fa12coa | cytosol | 6.2.1.2, 6.2.1.3 | MAHDIM_04390 | -
rxn05252_c0: FACOAL170(ISO) | ATP + CoA + fa11 -> PPi + AMP + fa11coa | cytosol | 6.2.1.2, 6.2.1.3 | MAHDIM_04390 | -
rxn06556_c0: Dodecanoyl-[acyl-carrier-protein] hydrolase | H2O + Dodecanoyl-ACP -> H+ + ACP + ddca | cytosol | 3.1.2.21 | MAHDIM_00285 or MAHDIM_04885 or MAHDIM_05000 | -
rxn09452_c0: acyl-coenzyme A ligase | ATP + CoA + ddca -> PPi + H+ + AMP + Lauroyl-CoA | cytosol | 6.2.1.2, 6.2.1.3 | MAHDIM_04390 | -
rxn08433_c0: fatty-acyl-ACP hydrolase | H2O + Decanoyl-ACP -> H+ + ACP + Decanoate | cytosol | 3.1.2.14 | - | -
rxn09453_c0: fatty-acid--CoA ligase (decanoate), peroxisomal | ATP + CoA + Decanoate -> PPi + H+ + AMP + Decanoyl-CoA | cytosol | 6.2.1.2, 6.2.1.3 | MAHDIM_04390 | -
rxn08434_c0: fatty-acyl-ACP hydrolase | H2O + Myristoyl-ACP -> H+ + ACP + Myristic acid | cytosol | 3.1.2.14 | - | -
rxn05736_c0: acyl-coenzyme A ligase | ATP + CoA + Myristic acid -> PPi + H+ + AMP + Myristoyl-CoA | cytosol | 6.2.1.2, 6.2.1.3 | MAHDIM_04390 | -
rxn08438_c0: fatty-acyl-ACP hydrolase | H2O + Octanoyl-ACP -> H+ + ACP + octanoate | cytosol | 3.1.2.14 | - | -
rxn09444_c0: octanoyl-CoA ligase | ATP + CoA + octanoate -> PPi + H+ + AMP + Octanoyl-CoA | cytosol | 6.2.1.2, 6.2.1.3 | MAHDIM_04390 | -
rxn08448_c0: fatty-acid-CoA ligase (decanoate transport via vectoral Co-A coupling) | ATP [cytosol] + CoA [cytosol] + H+ [extracellular space] + Decanoate [extracellular space] -> PPi [cytosol] + 2 H+ [cytosol] + AMP [cytosol] + Decanoyl-CoA [cytosol] | several | 6.2.1.2, 6.2.1.3 | MAHDIM_04390 | -
rxn08449_c0: fatty-acid-CoA ligase (dodecanoate transport via vectoral Co-A coupling) | ATP [cytosol] + CoA [cytosol] + H+ [extracellular space] + ddca [extracellular space] -> PPi [cytosol] + 2 H+ [cytosol] + AMP [cytosol] + Lauroyl-CoA [cytosol] | several | 6.2.1.2, 6.2.1.3 | MAHDIM_04390 | -
rxn08450_c0: fatty-acid-CoA ligase (tetradecanoate transport via vectoral Co-A coupling) | ATP [cytosol] + CoA [cytosol] + H+ [extracellular space] + Myristic acid [extracellular space] -> PPi [cytosol] + 2 H+ [cytosol] + AMP [cytosol] + Myristoyl-CoA [cytosol] | several | 6.2.1.2, 6.2.1.3 | MAHDIM_04390 | -
rxn08451_c0: fatty-acid-CoA ligase (tetradecenoate transport via vectoral Co-A coupling) | ATP [cytosol] + CoA [cytosol] + H+ [extracellular space] + tetradecenoate [extracellular space] -> PPi [cytosol] + H+ [cytosol] + AMP [cytosol] + Tetradecenoyl-CoA [cytosol] | several | 6.2.1.2, 6.2.1.3 | MAHDIM_04390 | -
rxn08452_c0: fatty-acid-CoA ligase (hexadecanoate transport via vectoral Co-A coupling) | ATP [cytosol] + CoA [cytosol] + H+ [extracellular space] + Palmitate [extracellular space] -> PPi [cytosol] + 2 H+ [cytosol] + AMP [cytosol] + Palmitoyl-CoA [cytosol] | several | 6.2.1.2, 6.2.1.3 | MAHDIM_04390 | -
rxn08453_c0: fatty-acid-CoA ligase (hexadecenoate transport via vectoral Co-A coupling) | ATP [cytosol] + CoA [cytosol] + H+ [extracellular space] + hexadecenoate [extracellular space] -> PPi [cytosol] + H+ [cytosol] + AMP [cytosol] + Hexadecenoyl-CoA [cytosol] | several | 6.2.1.2, 6.2.1.3 | MAHDIM_04390 | -
rxn08454_c0: fatty-acid-CoA ligase (octadecanoate transport via vectoral Co-A coupling) | ATP [cytosol] + CoA [cytosol] + H+ [extracellular space] + ocdca [extracellular space] -> PPi [cytosol] + 2 H+ [cytosol] + AMP [cytosol] + strcoa [cytosol] | several | 6.2.1.2, 6.2.1.3 | MAHDIM_04390 | -
rxn08455_c0: fatty-acid-CoA ligase (octadecenoate transport via vectoral Co-A coupling) | ATP [cytosol] + CoA [cytosol] + H+ [extracellular space] + octadecenoate [extracellular space] -> PPi [cytosol] + H+ [cytosol] + AMP [cytosol] + Octadecenoyl-CoA [cytosol] | several | 6.2.1.2, 6.2.1.3 | MAHDIM_04390 | -
rxn08456_c0: fatty-acid-CoA ligase (hexanoate transport via vectoral Co-A coupling) | ATP [cytosol] + CoA [cytosol] + H+ [extracellular space] + Hexanoate [extracellular space] -> PPi [cytosol] + 2 H+ [cytosol] + AMP [cytosol] + Hexanoyl-CoA [cytosol] | several | 6.2.1.2, 6.2.1.3 | MAHDIM_04390 | -
rxn08457_c0: fatty-acid-CoA ligase (octanoate transport via vectoral Co-A coupling) | ATP [cytosol] + CoA [cytosol] + H+ [extracellular space] + octanoate [extracellular space] -> PPi [cytosol] + 2 H+ [cytosol] + AMP [cytosol] + Octanoyl-CoA [cytosol] | several | 6.2.1.2, 6.2.1.3 | MAHDIM_04390 | -
rxn09447_c0: fatty-acid--CoA ligase (octadecynoate) | ATP + CoA + octadecynoate -> PPi + AMP + Octadecynoyl-CoA | cytosol | 6.2.1.2, 6.2.1.3 | MAHDIM_04390 | -
rxn09456_c0: fatty-acyl-ACP hydrolase | H2O + Octadecanoyl-ACP -> H+ + ACP + ocdca | cytosol | 3.1.2.14 | - | -
rxn09449_c0: acyl-coenzyme A ligase | ATP + CoA + ocdca -> PPi + H+ + AMP + strcoa | cytosol | 6.2.1.2, 6.2.1.3 | MAHDIM_04390 | -
rxn10019_c0: fatty-acid--CoA ligase (Iso-C16:1) | ATP + CoA + Fatty acid (Iso-C16:1) <-> PPi + H+ + AMP + Iso-C16:1 CoA | cytosol | 6.2.1.2, 6.2.1.3 | MAHDIM_04390 | -
rxn10020_c0: fatty-acid--CoA ligase (anteiso-C17:1) | ATP + CoA + Fatty acid (Anteiso-C17:1) <-> PPi + H+ + AMP + Anteiso-C17:1 CoA | cytosol | 6.2.1.2, 6.2.1.3 | MAHDIM_04390 | -
rxn10021_c0: fatty-acid--CoA ligase (Iso-C17:1) | ATP + CoA + Fatty acid (Iso-C17:1) <-> PPi + H+ + AMP + Iso-C17:1 CoA | cytosol | 6.2.1.2, 6.2.1.3 | MAHDIM_04390 | -
rxn10404_c0: fatty-acid--CoA ligase (Iso-C14:0) | ATP + CoA + fa1 -> PPi + AMP + Iso-C14:0 CoA | cytosol | 6.2.1.2, 6.2.1.3 | MAHDIM_04390 | -
rxn10405_c0: fatty-acid--CoA ligase (anteiso-C15:0) | ATP + CoA + fa4 -> PPi + AMP + Anteiso-C15:0 CoA | cytosol | 6.2.1.2, 6.2.1.3 | MAHDIM_04390 | -
rxn10406_c0: fatty-acid--CoA ligase (Iso-C15:0) | ATP + CoA + fa3 -> PPi + AMP + Iso-C15:0 CoA | cytosol | 6.2.1.2, 6.2.1.3 | MAHDIM_04390 | -
rxn10407_c0: fatty-acid--CoA ligase (Iso-C16:0) | ATP + CoA + fa6 -> PPi + AMP + Iso-C16:0 CoA | cytosol | 6.2.1.2, 6.2.1.3 | MAHDIM_04390 | -
rxn10409_c0: fatty-acid--CoA ligase (Iso-C17:0) | ATP + CoA + fa11 -> PPi + AMP + Iso-C17:0 CoA | cytosol | 6.2.1.2, 6.2.1.3 | MAHDIM_04390 | -
rxn12282_c0: acyl coa transferase (c18:1(c9)) | ATP + CoA + Oleate -> PPi + H+ + AMP + cis-octadec-9-enoyl-coa | cytosol | 6.2.1.2, 6.2.1.3 | MAHDIM_04390 | -
rxn34724_c0: RXN-9548 | H2O + Stearoyl-[acyl-carrier protein] -> H+ + ACP + ocdca | cytosol | 3.1.2.14 | - | -